Pathway: Glycine, serine and threonine metabolism - Borrelia afzelii (Maryland)
KEGG pathway bafz00260
Organism: Borrelia afzelii (Maryland) (Prokaryotes > Bacteria > Spirochaetota > Borreliella)
Genes are placed on KEGG's reference pathway by orthology. The organism may not use every step.
Class: Metabolism > Amino acid metabolism

Serine is derived from 3-phospho-D-glycerate, an intermediate of glycolysis, and glycine is derived from serine. Threonine is an essential amino acid, which animals cannot synthesize. In bacteria and plants, threonine is derived from aspartate.

Reactions
Glycine <=> L-Serine. 5,10-Methylenetetrahydrofolate + Glycine + H2O <=> Tetrahydrofolate + L-Serine (R00945, EC 2.1.2.1). Catalysed by glycine hydroxymethyltransferase: glyA (BafPKo_0618).
2-Phospho-D-glycerate <=> 3-Phospho-D-glycerate (R01518, EC 5.4.2.11). Catalysed by 2,3-bisphosphoglycerate-dependent phosphoglycerate mutase: gpmA (BafPKo_0682).
